Cardiolipin Biosynthesis CL(i-12:0/13:0/21:0/a-21:0) (SMP0669663)

Organism: Rattus norvegicus
Category: Metabolite Pathway / Metabolic
Propagated by homology from SMP0228029

Summary:
Cardiolipin (CL) is an important component of the inner mitochondrial membrane where it constitutes about 20% of the total lipid composition. It is essential for the optimal function of numerous enzymes that are involved in mitochondrial energy metabolism (Wikipedia). Cardiolipin biosynthesis occurs mainly in the mitochondria, but there also exists an alternative synthesis route for CDP-diacylglycerol that takes place in the endoplasmic reticulum. This second route may supplement this pathway. All membrane-localized enzymes are coloured dark green in the image. First, dihydroxyacetone phosphate (or glycerone phosphate) from glycolysis is used by the cytosolic enzyme glycerol-3-phosphate dehydrogenase [NAD(+)] to synthesize sn-glycerol 3-phosphate. Second, the mitochondrial outer membrane enzyme glycerol-3-phosphate acyltransferase esterifies an acyl-group to the sn-1 position of sn-glycerol 3-phosphate to form 1-acyl-sn-glycerol 3-phosphate (lysophosphatidic acid or LPA). Third, the enzyme 1-acyl-sn-glycerol-3-phosphate acyltransferase converts LPA into phosphatidic acid (PA or 1,2-diacyl-sn-glycerol 3-phosphate) by esterifying an acyl-group to the sn-2 position of the glycerol backbone. PA is then transferred to the inner mitochondrial membrane to continue cardiolipin synthesis. Fourth, magnesium-dependent phosphatidate cytidylyltransferase catalyzes the conversion of PA into CDP-diacylglycerol. Fifth, CDP-diacylglycerol--glycerol-3-phosphate 3-phosphatidyltransferase synthesizes phosphatidylglycerophosphate (PGP). Sixth, phosphatidylglycerophosphatase and protein-tyrosine phosphatase dephosphorylates PGP to form phosphatidylglycerol (PG). Last, cardiolipin synthase catalyzes the synthesis of cardiolipin by transferring a phosphatidyl group from a second CDP-diacylglycerol to PG. It requires a divalent metal cation cofactor.

References:
PMID 15057822, PMID 22673903, PMID 15489334, PMID 15632090